Microbacterium sp. Leaf179 (dtriadis/ModelSEEDpy), a genome-scale metabolic model of Microbacterium sp. Leaf179: subsystems with one or two reactions
The model file names no subsystems; reactions are grouped by the subsystem or pathway that their identifiers have in BiGG, VMH, KEGG or MetaCyc, so a group may be only a fragment of its pathway.

1. Isochorismate pyruvate-hydrolase, EC 3.3.2.1
   H2O + Isochorismate => Pyruvate + 2,3-Dihydroxy-2,3-dihydrobenzoate  (cytosol)
   Genes: ASF96_RS08655
Subsystem: Biosynthesis of siderophore group nonribosomal peptides

1. S-ribosylhomocysteine lyase, EC 4.4.1.21
   S-Ribosylhomocysteine => Homocysteine + 4-5-dihydroxy-2-3-pentanedione  (cytosol)
   Genes: ASF96_RS13675
Subsystem: S-adenosyl-L-methionine cycle I

1. Cyclohexanone,NADPH:oxygen oxidoreductase (6-hydroxylating 1,2-lactonizing), EC 1.14.13.22
   NADPH + O2 + H+ + Cyclohexanone => H2O + NADP + 2-Oxepanone  (cytosol)
   Genes: ASF96_RS15985
2. epsilon-Caprolactone lactonohydrolase, EC 3.1.1.-, 3.1.1.17
   H2O + 2-Oxepanone <=> H+ + 6-Hydroxyhexanoate  (cytosol)
   Genes: ASF96_RS12085
Subsystem: Caprolactam degradation

1. diphosphate phosphohydrolase, EC 3.6.1.1
   H2O + PPi => 2 Phosphate + H+  (cytosol)
   Genes: ASF96_RS02740
Subsystem: (aminomethyl)phosphonate degradation

1. ATP:acetate phosphotransferase, EC 2.7.2.1, 2.7.2.15
   ATP + Acetate <=> ADP + Acetylphosphate  (cytosol)
   Genes: ASF96_RS09290
2. acetyl-CoA:phosphate acetyltransferase, EC 2.3.1.8
   Phosphate + Acetyl-CoA <=> CoA + Acetylphosphate  (cytosol)
   Genes: ASF96_RS09295
Subsystem: Taurine and hypotaurine metabolism

1. 2-deoxy-D-gluconate 3-dehydrogenase, EC 1.1.1.125
   NAD + 2-Deoxy-D-gluconate <=> NADH + H+ + 3-Dehydro-2-deoxy-D-gluconate  (cytosol)
   Genes: ASF96_RS15085
Subsystem: 2-deoxy-D-glucose 6-phosphate degradation

1. 1D-myo-Inositol 1-phosphate phosphohydrolase, EC 3.1.3.25
   H2O + Inositol 1-phosphate => Phosphate + L-Inositol  (cytosol)
   Genes: ASF96_RS02380 or ASF96_RS10335
2. 1D-myo-Inositol 4-phosphate phosphohydrolase, EC 3.1.3.25
   H2O + Inositol 4-phosphate => Phosphate + L-Inositol  (cytosol)
   Genes: ASF96_RS02380 or ASF96_RS10335
Subsystem: Inositol phosphate metabolism

1. lauroyl-CoA hydrolase, EC 3.1.2.2
   H2O + Lauroyl-CoA => CoA + H+ + ddca  (cytosol)
   Genes: ASF96_RS12945
Subsystem: sporopollenin precursors biosynthesis

1. (5-Glutamyl)-peptide:amino-acid 5-glutamyltransferase, EC 2.3.2.2
   L-Glutamate + L-3-Cyanoalanine <=> H2O + gamma-Glutamyl-beta-cyanoalanine  (cytosol)
   Genes: ASF96_RS11960
Subsystem: Cyanoamino acid metabolism

1. 2-dehydro-D-gluconate:NADP+ 2-oxidoreductase, EC 1.1.1.274
   NADP + 2-Dehydro-D-gluconate <=> NADPH + H+ + 2,5-diketo-D-gluconate  (cytosol)
   Genes: ASF96_RS07800
Subsystem: ketogluconate metabolism

1. L-Aspartate-4-semialdehyde hydro-lyase (adding pyruvate and cyclizing), EC 4.2.1.52
   Pyruvate + L-Aspartate4-semialdehyde => 2 H2O + H+ + Dihydrodipicolinate  (cytosol)
   Genes: ASF96_RS06390
Subsystem: L-lysine biosynthesis I

1. glycerol transport in/out via diffusion reversible
   Glycerol [cytosol] <=> Glycerol [extracellular]
   Genes: ASF96_RS06005
Subsystem: glycerol degradation I

1. 2,5-Dihydro-5-oxofuran-2-acetate lyase (decyclizing), EC 5.5.1.1
   Muconolactone <=> H+ + cis,cis-Muconate  (cytosol)
   Genes: ASF96_RS08285
Subsystem: catechol degradation to beta-ketoadipate

1. Sedoheptulose 1,7-bisphosphate D-glyceraldehyde-3-phosphate-lyase, EC 4.1.2.-, 4.1.2.13
   Sedoheptulose 1,7-bisphosphate <=> Glycerone-phosphate + D-Erythrose4-phosphate  (cytosol)
   Genes: ASF96_RS03080 or ASF96_RS11685
2. D-Fructose 6-phosphate:D-glyceraldehyde-3-phosphate glycolaldehyde transferase, EC 2.2.1.1
   D-fructose-6-phosphate + Glyceraldehyde3-phosphate <=> D-Xylulose5-phosphate + D-Erythrose4-phosphate  (cytosol)
   Genes: ASF96_RS13530
Subsystem: Carbon fixation in photosynthetic organisms

1. D-glucose transport in via proton symport
   D-Glucose [extracellular] + H+ [extracellular] => D-Glucose [cytosol] + H+ [cytosol]
   Genes: ASF96_RS07740
Subsystem: 1,3-propanediol biosynthesis (engineered)

1. ATP:lipoate adenylyltransferase, EC 2.7.7.63
   ATP + Lipoate => PPi + Lipoyl-AMP  (cytosol)
   Genes: ASF96_RS15785
2. ATP:lipoate adenylyltransferase, EC 2.7.7.63
   ATP + (R)-Lipoic acid => PPi + Lipoyl-AMP  (cytosol)
   Genes: ASF96_RS15785
Subsystem: Lipoic acid metabolism

1. Superoxide:superoxide oxidoreductase, EC 1.15.1.1
   O2 + H2O2 => 2 H+ + 2 O2-  (cytosol)
   Genes: ASF96_RS13475
Subsystem: superoxide radicals degradation

1. FAD-dependent malate dehydrogenase, EC 1.1.5.4, 1.1.99.16
   L-Malate + Ubiquinone-8 => Oxaloacetate + Ubiquinol-8  (cytosol)
   Genes: ASF96_RS09250
Subsystem: TCA cycle VII (acetate-producers)

1. carbonate hydro-lyase (carbon-dioxide-forming), EC 4.2.1.1
   H+ + H2CO3 <=> H2O + CO2  (cytosol)
   Genes: ASF96_RS11640
2. carbamate hydro-lyase, EC 3.5.1.110, 4.2.1.104
   2 H+ + Carbamate => CO2 + NH3  (cytosol)
Subsystem: Nitrogen metabolism

1. Phosphoenolpyruvate:glycerone phosphotransferase, EC 2.7.1.121
   Phosphoenolpyruvate + Glycerone <=> Pyruvate + Glycerone-phosphate  (cytosol)
   Genes: (ASF96_RS06030 or ASF96_RS16625) and ASF96_RS06020 and ASF96_RS06020 and (ASF96_RS05075 or ASF96_RS12475) and (ASF96_RS06025 or ASF96_RS16265)
Subsystem: glycerol degradation V

1. L-Idonate:NADP oxidoreductase, EC 1.1.1.128, 1.1.1.264
   NADP + L-Idonate <=> NADPH + H+ + 5-Dehydrogluconate  (cytosol)
   Genes: ASF96_RS02300
2. L-Idonate:NAD oxidoreductase, EC 1.1.1.264, 1.1.1.366
   NAD + L-Idonate <=> NADH + H+ + 5-Dehydrogluconate  (cytosol)
   Genes: ASF96_RS02300
Subsystem: L-idonate degradation

1. rxn11040, EC 1.1.1.343, 1.1.1.44
   NAD + 6-Phospho-D-gluconate => NADH + CO2 + D-Ribulose5-phosphate  (cytosol)
   Genes: ASF96_RS07625 or ASF96_RS09625
Subsystem: heterolactic fermentation

1. 3-hydroxy-3-(4-methylpent-3-en-1-yl)glutaryl-CoA acetate-lyase (7-methyl-3-oxooct-6-enoyl-CoA-forming), EC 4.1.3.26, 4.1.3.4
   3-Hydroxy-3-(4-methylpent-3-en-1-yl)glutaryl-CoA <=> Acetate + 7-Methyl-3-oxo-6-octenoyl-CoA  (cytosol)
   Genes: ASF96_RS13775 or ASF96_RS15315
Subsystem: Geraniol degradation

1. alanine racemase, EC 5.1.1.1
   L-Alanine <=> D-Alanine  (cytosol)
   Genes: ASF96_RS04075 or ASF96_RS14560 or ASF96_RS14565
2. D-AlanineD-Alanine ligase (ADP-forming), EC 6.3.2.4
   ATP + 2 D-Alanine => ADP + Phosphate + H+ + Ala-Ala  (cytosol)
   Genes: ASF96_RS12540
Subsystem: D-Alanine metabolism

1. Acetoacetate:CoA ligase (AMP-forming), EC 6.2.1.16
   ATP + CoA + Acetoacetate => PPi + AMP + H+ + Acetoacetyl-CoA  (cytosol)
   Genes: ASF96_RS00635 or ASF96_RS01420 or ASF96_RS07080 or ASF96_RS10770 or ASF96_RS12840 or ASF96_RS14655
2. (S)-2-Hydroxy-2-methyl-3-oxobutanoate carboxy-lyase, EC 4.1.1.5
   H+ + (2S)-2-hydroxy-2-methyl-3-oxobutanoate => CO2 + (-)-acetoin  (cytosol)
   Genes: ASF96_RS08230
Subsystem: Butanoate metabolism

1. dihydronicotinamide adenine dinucleotide-coenzyme Q reductase, EC 1.6.5.2, 1.6.5.3, 1.6.5.9
   NADH + H+ + Ubiquinone-8 => NAD + Ubiquinol-8  (cytosol)
   Genes: ASF96_RS11565 or ASF96_RS16220 or ASF96_RS12230
2. fumarate reductase complex (i.e. FRD, involved in anaerobic respiration, repressed in aerobic respiration), EC 1.3.5.1, 1.3.99.1
   Succinate + Ubiquinone-8 => Fumarate + Ubiquinol-8  (cytosol)
   Genes: ASF96_RS04970 and ASF96_RS04975 and ASF96_RS04965 and ASF96_RS04960
Subsystem: aerobic respiration I (cytochrome c)

1. (S)-3-hydroxy-3-methylglutaryl-CoA acetoacetate-lyase (acetyl-CoA-forming), EC 4.1.3.4
   HMG-CoA <=> Acetyl-CoA + Acetoacetate  (cytosol)
   Genes: ASF96_RS13775 or ASF96_RS15315
2. succinyl-CoA:acetoacetate CoA-transferase, EC 2.8.3.5
   Succinyl-CoA + Acetoacetate <=> Succinate + Acetoacetyl-CoA  (cytosol)
   Genes: ASF96_RS12325 and ASF96_RS12320
Subsystem: Synthesis and degradation of ketone bodies

1. Stearoyl-CoA hydrolase, EC 3.1.2.2
   H2O + strcoa => CoA + H+ + ocdca  (cytosol)
   Genes: ASF96_RS12945
Subsystem: Biosynthesis of unsaturated fatty acids

1. geranylgeranyl-diphosphate:isopentenyl-diphosphate transtransferase, EC 2.5.1.81
   Isopentenyldiphosphate + Geranylgeranyl diphosphate => PPi + H+ + pendp  (cytosol)
   Genes: ASF96_RS10550
Subsystem: ophiobolin F biosynthesis

1. UDP-N-acetyl-D-glucosamine:undecaprenyl-phosphate N-acetyl-D-glucosamine phosphotransferase, EC 2.7.8.33
   UDP-N-acetylglucosamine + Undecaprenylphosphate <=> UMP + Undecaprenyl diphospho N-acetyl-glucosamine  (cytosol)
   Genes: ASF96_RS05910
Subsystem: enterobacterial common antigen biosynthesis

1. S-methylmethionine homocysteine transmethylase, EC 2.1.1.10
   Homocysteine + S-Methyl-L-methionine <=> 2 L-Methionine + H+  (cytosol)
   Genes: ASF96_RS11120
Subsystem: L-methionine salvage from L-homocysteine

1. acyl-coenzyme A ligase, EC 6.2.1.3
   ATP + CoA + ocdca => PPi + AMP + H+ + strcoa  (cytosol)
   Genes: ASF96_RS00635 or ASF96_RS01420 or ASF96_RS07080 or ASF96_RS10770 or ASF96_RS12840 or ASF96_RS14655
2. acyl-coenzyme A ligase, EC 6.2.1.3
   ATP + CoA + Myristic acid => PPi + AMP + H+ + Myristoyl-CoA  (cytosol)
   Genes: ASF96_RS00635 or ASF96_RS01420 or ASF96_RS07080 or ASF96_RS10770 or ASF96_RS12840 or ASF96_RS14655
Subsystem: long-chain fatty acid activation

1. isobutyryl-CoA dehydrogenase, EC 1.3.8.-
   FADH2 + Methacrylyl-CoA => FAD + H+ + Isobutyryl-CoA  (cytosol)
   Genes: ASF96_RS15460
Subsystem: L-valine degradation I

1. Succinate:(acceptor) oxidoreductase, EC 1.3.99.1
   FAD + Succinate + H+ => Fumarate + FADH2  (cytosol)
   Genes: ASF96_RS04970 and ASF96_RS04975
Subsystem: Carbon fixation pathways in prokaryotes

1. UDPglucose:D-glucose-6-phosphate 1-alpha-D-glucosyltransferase, EC 2.4.1.15
   UDP-glucose + D-glucose-6-phosphate <=> UDP + Trehalose 6-phosphate  (cytosol)
   Genes: ASF96_RS12340
Subsystem: trehalose biosynthesis I

1. Malonyl-CoA:4-Coumaroyl-CoA malonyltransferase(cyclizing), EC 2.3.1.74
   3 H+ + 3 Malonyl-CoA + 4-Coumaroyl-CoA => 4 CoA + 3 CO2 + Isosalipurpol  (cytosol)
   Genes: ASF96_RS09475
Subsystem: Flavonoid biosynthesis

1. 4-Nitrophenyl phosphate phosphohydrolase, EC 3.1.3.1, 3.1.3.2, 3.1.3.41
   H2O + 4-Nitrophenyl phosphate => Phosphate + PNP  (cytosol)
   Genes: ASF96_RS14645 or ASF96_RS15450 or ASF96_RS11495
Subsystem: Aminobenzoate degradation

1. (S)-dihydroorotate:quinone oxidoreductase, EC 1.3.3.1, 1.3.5.2
   S-Dihydroorotate + Ubiquinone-8 => Orotate + Ubiquinol-8  (cytosol)
   Genes: ASF96_RS07235
Subsystem: superpathway of histidine, purine, and pyrimidine biosynthesis

1. (R)-3-Hydroxytetradecanoly-[acyl-carrier-protein]:UDP-N-acetyl-glucosamine 3-O-(3-hydroxytetradecanoyl)transferase, EC 2.3.1.129
   UDP-N-acetylglucosamine + H+ + HMA => UDP-3-O-(beta-hydroxymyristoyl)-N-acetylglucosamine + ACP  (cytosol)
   Genes: ASF96_RS14810
Subsystem: Lipopolysaccharide biosynthesis

1. acyl-[acyl-carrier-protein] synthetase  (n-C10:0), EC 6.2.1.20
   ATP + Decanoate + ACP => PPi + AMP + H+ + Decanoyl-ACP  (cytosol)
   Genes: ASF96_RS14810
Subsystem: 9-decynoate biosynthesis

1. ATP:Sedoheptulose 7-phosphate 1-phosphotransferase, EC 2.7.1.11
   ATP + Sedoheptulose7-phosphate => ADP + H+ + Sedoheptulose 1,7-bisphosphate  (cytosol)
   Genes: ASF96_RS06185
Subsystem: sedoheptulose bisphosphate bypass

1. pyruvate carboxy-lyase (acetaldehyde-forming), EC 4.1.1.1
   Pyruvate + H+ => CO2 + Acetaldehyde  (cytosol)
   Genes: ASF96_RS08015
Subsystem: pyruvate fermentation to ethanol II

1. D-glucose-6-phosphate:NADP+ 1-oxidoreductase, EC 1.1.1.363, 1.1.1.49
   NADP + D-glucose-6-phosphate => NADPH + H+ + 6-phospho-D-glucono-1-5-lactone  (cytosol)
   Genes: ASF96_RS00195 or ASF96_RS13515
Subsystem: pentose phosphate pathway (oxidative branch) I

1. 4-amino-5-aminomethyl-2-methylpyrimidine aminohydrolase, EC 3.5.99.2
   NH3 + Toxopyrimidine => H2O + H+ + (4-amino-2-methylpyrimidin-5-yl)methanaminium  (cytosol)
   Genes: ASF96_RS16040
Subsystem: base-degraded thiamine salvage

1. molybdenum cofactor cytidylyltransferase, EC 2.7.7.76
   CTP + Mo-molybdopterin <=> PPi + MCD  (cytosol)
   Genes: ASF96_RS02080
Subsystem: cytidylyl molybdenum cofactor biosynthesis

1. pyruvate:NAD+ 2-oxidoreductase (CoA-acetylating), EC 1.2.1.-, 1.2.1.M10, 1.2.4.1
   NAD + CoA + Pyruvate <=> NADH + CO2 + Acetyl-CoA  (cytosol)
   Genes: ASF96_RS14600 and ASF96_RS14595 and ASF96_RS14790 and (ASF96_RS05105 or ASF96_RS07035)
Subsystem: pyruvate fermentation to acetate and lactate I

1. [c0], EC 2.5.1.147
   S-Adenosyl-L-methionine + L-Tyrosine + 4--1-D-Ribitylamino-5-aminouracil => L-Methionine + H+ + 5'-Deoxyadenosine + Iminoglycine + 1-({5-amino-5-[(4-hydroxyphenyl)methyl]-2,6-dioxo-1,2,5,6-tetrahydropyrimidin-4-yl}amino)-1-deoxy-D-ribitol  (cytosol)
   Genes: ASF96_RS15990 and ASF96_RS15990
2. [c0], EC 4.3.1.32
   S-Adenosyl-L-methionine + 1-({5-amino-5-[(4-hydroxyphenyl)methyl]-2,6-dioxo-1,2,5,6-tetrahydropyrimidin-4-yl}amino)-1-deoxy-D-ribitol => NH3 + L-Methionine + H+ + 5'-Deoxyadenosine + 7,8-didemethyl-8-hydroxy-5-deazariboflavin  (cytosol)
   Genes: ASF96_RS15990 and ASF96_RS15990
Subsystem: factor 420 biosynthesis

1. F(1)-ATPase, EC 3.6.3.14, 7.1.2.2
   ADP [cytosol] + Phosphate [cytosol] + 4 H+ [extracellular] <=> H2O [cytosol] + ATP [cytosol] + 3 H+ [cytosol]
   Genes: ASF96_RS05935 and ASF96_RS05920 and ASF96_RS05950 and ASF96_RS05925 and ASF96_RS05955 and ASF96_RS05930 and ASF96_RS05945 and ASF96_RS05940
Subsystem: ATP biosynthesis

1. RXN0-5306, EC 5.1.3.-, 5.1.3.32
   alpha-L-Rhamnose <=> beta-L-Rhamnose  (cytosol)
   Genes: ASF96_RS15685
Subsystem: superpathway of fucose and rhamnose degradation

1. thiamin phosphate synthase, EC 2.5.1.3
   2 H+ + 4-Amino-2-methyl-5-diphosphomethylpyrimidine + (2R,5Z)-4-methyl-5-[2-(phosphonatooxy)ethylidene]-2,5-dihydro-1,3-thiazole-2-carboxylate => CO2 + PPi + Thiamine phosphate  (cytosol)
   Genes: ASF96_RS16045
Subsystem: thiamine diphosphate biosynthesis I (E. coli)

1. [c0]
   H+ + Molybdopterin + Mo-molybdopterin <=> H2O + bis(molybdenum cofactor)  (cytosol)
   Genes: ASF96_RS01505 or ASF96_RS01510
2. [c0], EC 2.7.7.77
   2 GTP + bis(molybdenum cofactor) <=> 2 PPi + bis(guanylyl molybdopterin) cofactor  (cytosol)
   Genes: ASF96_RS01505 or ASF96_RS01510
Subsystem: bis(guanylyl molybdenum cofactor) biosynthesis

1. MobA, EC 2.7.7.77
   GTP + Mo-molybdopterin <=> PPi + MGD  (cytosol)
   Genes: ASF96_RS01505 or ASF96_RS01510
Subsystem: guanylyl molybdenum cofactor biosynthesis

1. [c0], EC 1.17.7.3
   H2O + 1-Hydroxy-2-methyl-2-butenyl 4-diphosphate + Oxidized-flavodoxins <=> 2 H+ + 2-C-methyl-D-erythritol2-4-cyclodiphosphate + Reduced-flavodoxins  (cytosol)
   Genes: ASF96_RS06065
Subsystem: methylerythritol phosphate pathway I

1. [c0], EC 3.4.15.6
   H2O + [L-4-(L-arginin-2-N-yl)aspartic acid]n <=> (2S)-2-{[(3S)-3-azaniumyl-3-carboxylatopropanoyl]amino}-5-{[azaniumyl(imino)methyl]amino}pentanoate  (cytosol)
   Genes: ASF96_RS15445
Subsystem: cyanophycin metabolism

1. octanoyl:GcvH transferase, EC 2.3.1.181
   Octanoyl-ACP + Gcv-H <=> H+ + ACP + N(6)-octanoyl-L-lysine residue  (cytosol)
   Genes: ASF96_RS12620
Subsystem: lipoate biosynthesis and incorporation III (Bacillus)

1. RXN-3443, EC 1.2.1.3
   H2O + NAD + Glyceraldehyde3-phosphate => NADH + 2 H+ + 3-Phosphoglycerate  (cytosol)
   Genes: ASF96_RS00940
Subsystem: Entner-Doudoroff pathway III (semi-phosphorylative)

1. NADPH-thioredoxin reductase, EC 1.8.1.9
   NADP + Red-Thioredoxin <=> NADPH + H+ + Ox-Thioredoxin  (cytosol)
   Genes: ASF96_RS00435 or ASF96_RS00975
Subsystem: thioredoxin pathway

1. maltodextrin phosphorylase, EC 2.4.1.1
   Phosphate + Maltotetraose <=> Glucose-1-phosphate + Amylotriose  (cytosol)
   Genes: ASF96_RS06110
Subsystem: glycogen degradation I

1. L-2-amino-3-oxobutanoate decarboxylation (spontaneous)
   H+ + L-2-Amino-acetoacetate => CO2 + Aminoacetone  (cytosol)
Subsystem: aminopropanol phosphate biosynthesis II

1. RXN-8243
   H2O2 + 2-Oxo-6-aminocaproate => H2O + CO2 + 5-Aminopentanoate  (cytosol)
Subsystem: L-lysine degradation VII

1. UDP-N-acetyl-D-mannosamine:N-acetyl-beta-D-glucosaminyldiphosphoundecaprenol beta-1,4-N-acetylmannosaminyltransferase, EC 2.4.1.187
   UDP-N-acetyl-D-mannosamine + Undecaprenyl diphospho N-acetyl-glucosamine => N-Acetyl-beta-D-mannosaminyl-1,4-N-acetyl-D- glucosaminyldiphosphoundecaprenol + UDP  (cytosol)
Subsystem: poly(ribitol phosphate) wall teichoic acid biosynthesis I (B. subtilis)

1. Farnesyl diphosphate:Isopentenyl diphosphate farnesyl cistransferase, EC 2.5.1.-
   Isopentenyldiphosphate + Farnesyldiphosphate => trans,trans,cis-Geranylgeranyl diphosphate + PPi + H+  (cytosol)
Subsystem: rubber biosynthesis